ecModel_batch (SysBioChalmers/EnzymeConstrained_humanModels): Cholesterol metabolism
Organism: Homo sapiens
152 reactions and 33 genes.

reaction | equation | compartment | EC | gene rule | PMID
RE3181C | CO2 + 3 lanosterol => 3 4,4-dimethyl-5alpha-cholesta-8,14,24-trien-3beta-ol + 2 H2O + 4 One Carbon Unit | cytosol | - | - | -
RE3180C (reversible) | 2 H2O + 3 4,4-Dimethylcholesta-8(9),14-Dien-3Beta-Ol + 4 One Carbon Unit => 3 24,25-dihydrolanosterol + CO2 | cytosol | - | - | -
RE3180C | 3 24,25-dihydrolanosterol + CO2 => 2 H2O + 3 4,4-Dimethylcholesta-8(9),14-Dien-3Beta-Ol + 4 One Carbon Unit | cytosol | - | - | -
Delta14-Sterol Reductase (No1) | H+ [cytosol] + NADPH [cytosol] + 4,4-Dimethylcholesta-8(9),14-Dien-3Beta-Ol [cytosol] + 0.00429 prot_O76062 [extracellular] => 4,4-dimethyl-5alpha-cholesta-8-en-3-beta-ol [cytosol] + NADP+ [cytosol] | several | - | TM7SF2 | -
Delta14-Sterol Reductase (reversible) (No1) | 4,4-dimethyl-5alpha-cholesta-8-en-3-beta-ol [cytosol] + NADP+ [cytosol] + 0.00429 prot_O76062 [extracellular] => H+ [cytosol] + NADPH [cytosol] + 4,4-Dimethylcholesta-8(9),14-Dien-3Beta-Ol [cytosol] | several | - | TM7SF2 | -
Esterification of Cholesterol to Cholesterol Ester | cholesterol + R Total Coenzyme A => cholesterol-ester pool + CoA | cytosol | - | SOAT1 or SOAT2 | - Closed in the default model.
Lecithin-Cholesterol Acyltransferase, Formation of 1-Myristoylglycerophosphocholine | cholesterol + PC-LD pool => cholesterol-ester pool + 1-Myristoylglycerophosphocholine | extracellular | 2.3.1.43 | LCAT | - Closed in the default model.
Lecithin-Cholesterol Acyltransferase, Formation of 1-Oleoylglycerophosphocholine (Delta 9) | cholesterol + PC-LD pool => cholesterol-ester pool + 1-Oleoylglycerophosphocholine (Delta 9) | extracellular | 2.3.1.43 | LCAT | - Closed in the default model.
Lecithin-Cholesterol Acyltransferase, Formation of 1-Oleoylglycerophosphoethanolamine (Delta 9) | cholesterol + PE-LD pool => cholesterol-ester pool + 1-Oleoylglycerophosphoethanolamine (Delta 9) | extracellular | 2.3.1.43 | LCAT | - Closed in the default model.
Lecithin-Cholesterol Acyltransferase, Formation of 1-Palmitoleoylglycerophosphocholine (Delta 9) | cholesterol + PC-LD pool => cholesterol-ester pool + 1-Palmitoleoylglycerophosphocholine (Delta 9) | extracellular | 2.3.1.43 | LCAT | - Closed in the default model.
Lecithin-Cholesterol Acyltransferase, Formation of 1-Palmitoylglycerophosphocholine | cholesterol + PC-LD pool => cholesterol-ester pool + 1-Palmitoylglycerophosphocholine | extracellular | 2.3.1.43 | LCAT | - Closed in the default model.
Lecithin-Cholesterol Acyltransferase, Formation of 1-Palmitoylglycerophosphoethanolamine | cholesterol + PE-LD pool => cholesterol-ester pool + 1-Palmitoylglycerophosphoethanolamine | extracellular | 2.3.1.43 | LCAT | - Closed in the default model.
Lecithin-Cholesterol Acyltransferase, Formation of 1-Palmitoylglycerophosphoinositol | cholesterol + PI pool => cholesterol-ester pool + 1-Palmitoylglycerophosphoinositol | extracellular | 2.3.1.43 | LCAT | - Closed in the default model.
Lecithin-Cholesterol Acyltransferase, Formation of 1-Stearoylglycerophosphocholine | cholesterol + PC-LD pool => cholesterol-ester pool + 1-Stearoylglycerophosphocholine | extracellular | 2.3.1.43 | LCAT | - Closed in the default model.
Lecithin-Cholesterol Acyltransferase, Formation of 1-Stearoylglycerophosphoethanolamine | cholesterol + PE-LD pool => cholesterol-ester pool + 1-Stearoylglycerophosphoethanolamine | extracellular | 2.3.1.43 | LCAT | - Closed in the default model.
Lecithin-Cholesterol Acyltransferase, Formation of 1-Stearoylglycerophosphoinositol | cholesterol + PI pool => cholesterol-ester pool + 1-Stearoylglycerophosphoinositol | extracellular | 2.3.1.43 | LCAT | - Closed in the default model.
Lecithin-Cholesterol Acyltransferase, Formation of 2-Linoleoylglycerophosphocholine | cholesterol + PC-LD pool => cholesterol-ester pool + 2-Linoleoylglycerophosphocholine | extracellular | 2.3.1.43 | LCAT | - Closed in the default model.
Lecithin-Cholesterol Acyltransferase, Formation of 2-Linoleoylglycerophosphoethanolamine | cholesterol + PE-LD pool => cholesterol-ester pool + 2-Linoleoylglycerophosphoethanolamine | extracellular | 2.3.1.43 | LCAT | - Closed in the default model.
Lecithin-Cholesterol Acyltransferase, Formation of 2-Oleoylglycerophosphocholine | cholesterol + PC-LD pool => cholesterol-ester pool + 2-Oleoylglycerophosphocholine | extracellular | 2.3.1.43 | LCAT | - Closed in the default model.
Lecithin-Cholesterol Acyltransferase, Formation of 2-Palmitoylglycerophosphocholine | cholesterol + PC-LD pool => cholesterol-ester pool + 2-Palmitoylglycerophosphocholine | extracellular | 2.3.1.43 | LCAT | - Closed in the default model.
Lecithin-Cholesterol Acyltransferase, Formation of 2-Stearoylglycerophosphocholine | cholesterol + PC-LD pool => cholesterol-ester pool + 2-Stearoylglycerophosphocholine | extracellular | 2.3.1.43 | LCAT | - Closed in the default model.
Lecithin-Cholesterol Acyltransferase, Formation of Cholesterol-Ester (18:3) | cholesterol + PC-LD pool => 2-lysolecithin pool + 1-Gamma-Linolenoyl-Cholesterol, Cholesterol-Ester (18:3, Delta 6, 9, 12) | extracellular | 2.3.1.43 | LCAT | - Closed in the default model.
Lecithin-Cholesterol Acyltransferase, Formation of Cholesterol-Ester (18:1) | cholesterol + PC-LD pool => 2-lysolecithin pool + 1-Vaccenoyl-Cholesterol, Cholesterol-Ester (18:1, Delta 11) | extracellular | 2.3.1.43 | LCAT | - Closed in the default model.
Lecithin-Cholesterol Acyltransferase, Formation of Cholesterol-Ester (20:5) | cholesterol + PC-LD pool => 2-lysolecithin pool + 1-Timnodnoyl-Cholesterol, Cholesterol-Ester (20:5, Delta 5,8,11,14,17) | extracellular | 2.3.1.43 | LCAT | - Closed in the default model.
Lecithin-Cholesterol Acyltransferase, Formation of Cholesterol-Ester (20:4) | cholesterol + PC-LD pool => 2-lysolecithin pool + Cholesteryl Arachidonate, Cholesterol-Ester (20:4, Delta 5,8,11,14) | extracellular | 2.3.1.43 | LCAT | - Closed in the default model.
Lecithin-Cholesterol Acyltransferase, Formation of Cholesterol-Ester (22:6) | cholesterol + PC-LD pool => 2-lysolecithin pool + Cholesteryl Docosahexanoate, Cholesterol-Ester (22:6, Delta 4,7,10,13,16,19) | extracellular | 2.3.1.43 | LCAT | - Closed in the default model.
Lecithin-Cholesterol Acyltransferase, Formation of 1-Pentadecanoylglycerophosphocholine | cholesterol + PC-LD pool => cholesterol-ester pool + 1-Pentadecanoylglycerophosphocholine, Sn1-Lpc (15:0) | extracellular | 2.3.1.43 | LCAT | - Closed in the default model.
Lecithin-Cholesterol Acyltransferase, Formation of 1-Arachidonoylglycerophosphocholine | cholesterol + PC-LD pool => cholesterol-ester pool + 1-Arachidonoyl-Glycero-3-Phosphocholine | extracellular | 2.3.1.43 | LCAT | - Closed in the default model.
Lecithin-Cholesterol Acyltransferase, Formation of 1-Octadeca-Trienoylglycerophosphocholine | cholesterol + PC-LD pool => cholesterol-ester pool + 1-Octadeca-Trienoylglycerophosphocholine, Sn1-Lpc (18:3, Delta 9, 12, 15) | extracellular | 2.3.1.43 | LCAT | - Closed in the default model.
Lecithin-Cholesterol Acyltransferase, Formation of 1-Octadeca-Trienoylglycerophosphocholine (Delta 6, 9, 12) | cholesterol + PC-LD pool => cholesterol-ester pool + 1-Octadeca-Trienoylglycerophosphocholine, Sn1-Lpc (18:3, Delta 6, 9, 12) | extracellular | 2.3.1.43 | LCAT | - Closed in the default model.
Lecithin-Cholesterol Acyltransferase, Formation of 1-NoNADecanoylglycerophosphocholine | cholesterol + PC-LD pool => cholesterol-ester pool + 1-Nonadecanoylglycerophosphocholine, Sn1-Lpc (19:0) | extracellular | 2.3.1.43 | LCAT | - Closed in the default model.
Lecithin-Cholesterol Acyltransferase, Formation of 1-Eicosenoylglycerophosphocholine (Delta 11) | cholesterol + PC-LD pool => cholesterol-ester pool + 1-Eicosenoylglycerophosphocholine (Delta 11) ,Sn1-Lpc (20:1) | extracellular | 2.3.1.43 | LCAT | - Closed in the default model.
Lecithin-Cholesterol Acyltransferase, Formation of 1-Eicosatetraenoylglycerophosphocholine (Delta 8, 11, 14, 17) | cholesterol + PC-LD pool => cholesterol-ester pool + 1-Eicosatetraenoylglycerophosphocholine (Delta 8, 11, 14, 17), Sn1-Lpc (20:4) | extracellular | 2.3.1.43 | LCAT | - Closed in the default model.
Lecithin-Cholesterol Acyltransferase, Formation of 1-Eicosapentenoylglycerophosphocholine (Delta 5, 8, 11, 14, 17) | cholesterol + PC-LD pool => cholesterol-ester pool + 1-Eicosapentenoylglycerophosphocholine (Delta 5, 8, 11, 14, 17), Sn1-Lpc (20:5) | extracellular | 2.3.1.43 | LCAT | - Closed in the default model.
Lecithin-Cholesterol Acyltransferase, Formation of 1-Docosatetraenoylglycerophosphocholine (Delta 7, 10, 13, 16) | cholesterol + PC-LD pool => cholesterol-ester pool + 1-Docosatetraenoylglycerophosphocholine (Delta 7, 10, 13, 16), Sn1-Lpc (22:4) | extracellular | 2.3.1.43 | LCAT | - Closed in the default model.
Lecithin-Cholesterol Acyltransferase, Formation of 1-Docosapentenoylglycerophosphocholine (Delta 7, 10, 13, 16, 19) | cholesterol + PC-LD pool => cholesterol-ester pool + 1-Docosapentenoylglycerophosphocholine (Delta 7, 10, 13, 16, 19), Sn1-Lpc (22:5)-W3 | extracellular | 2.3.1.43 | LCAT | - Closed in the default model.
Lecithin-Cholesterol Acyltransferase, Formation of 1-Docosapentenoylglycerophosphocholine (Delta 4, 7, 10, 13, 16) | cholesterol + PC-LD pool => cholesterol-ester pool + 1-Docosapentenoylglycerophosphocholine (Delta 4, 7, 10, 13, 16), Sn1-Lpc (22:5)-W6 | extracellular | 2.3.1.43 | LCAT | - Closed in the default model.
Lecithin-Cholesterol Acyltransferase, Formation of 1-Docosahexenoylglycerophosphocholine (Delta 4, 7, 10, 13, 16, 19) | cholesterol + PC-LD pool => cholesterol-ester pool + 1-Docosahexenoylglycerophosphocholine (Delta 4, 7, 10, 13, 16, 19), Sn1-Lpc (22:6) | extracellular | 2.3.1.43 | LCAT | - Closed in the default model.
Lecithin-Cholesterol Acyltransferase, Formation of 1-Arachidonoylglycerophosphoethanolamine | cholesterol + PE-LD pool => cholesterol-ester pool + 1-Arachidonoyl-Sn-Glycero-3-Phosphoethanolamine | extracellular | 2.3.1.43 | LCAT | - Closed in the default model.
Lecithin-Cholesterol Acyltransferase, Formation of 1-Eicosatrienoylglycerophosphoethanolamine (Delta 11, 14, 17) | cholesterol + PE-LD pool => cholesterol-ester pool + 1-Eicosatrienoylglycerophosphoethanolamine (Delta 11, 14, 17), Lpe (20:3) | extracellular | 2.3.1.43 | LCAT | - Closed in the default model.
Lecithin-Cholesterol Acyltransferase, Formation of 1-Docosahexenoylglyceroethanolamine (Delta 4, 7, 10, 13, 16, 19) | cholesterol + PE-LD pool => cholesterol-ester pool + 1-Docosahexenoylglyceroethanolamine (Delta 4, 7, 10, 13, 16, 19), Lpe (22:6) | extracellular | 2.3.1.43 | LCAT | - Closed in the default model.
Lecithin-Cholesterol Acyltransferase, Formation of 1-Docosatetraenoyglycerophosphoethanolamine (22:4, Delta 7, 10, 13, 16) | cholesterol + PE-LD pool => cholesterol-ester pool + 1-Docosatetraenoyglycerophosphoethanolamine (22:4, Delta 7, 10, 13, 16) | extracellular | 2.3.1.43 | LCAT | - Closed in the default model.
Lecithin-Cholesterol Acyltransferase, Formation of 1-Dihomo-Linolenoylglycerophosphoethanolamine (20:3, Delta 8, 11, 14) | cholesterol + PE-LD pool => cholesterol-ester pool + 1-Dihomo-Linolenoylglycerophosphoethanolamine (20:3, Delta 8, 11, 14) | extracellular | 2.3.1.43 | LCAT | - Closed in the default model.
Lecithin-Cholesterol Acyltransferase, Formation of 1-Didecanoylglycerophosphoethanolamine (C12:0 Pe) | cholesterol + PE-LD pool => cholesterol-ester pool + 1-Didecanoylglycerophosphoethanolamine (C12:0 Pe) | extracellular | 2.3.1.43 | LCAT | - Closed in the default model.
Lecithin-Cholesterol Acyltransferase, Formation of 1-Myristoylglycerophosphoethanolamine (C14:0 Pe) | cholesterol + PE-LD pool => cholesterol-ester pool + 1-Myristoylglycerophosphoethanolamine (C14:0 Pe) | extracellular | 2.3.1.43 | LCAT | - Closed in the default model.
Lecithin-Cholesterol Acyltransferase, Formation of 1-Hexadecenoylglycerophosphoethanolamine (C16:1 Pe, Delta 9) | cholesterol + PE-LD pool => cholesterol-ester pool + 1-Hexadecenoylglycerophosphoethanolamine (C16:1 Pe, Delta 9) | extracellular | 2.3.1.43 | LCAT | - Closed in the default model.
Lecithin-Cholesterol Acyltransferase, Formation of 1-Tridecanoylglycerophosphoethanolamine (C13:0 Pe) | cholesterol + PE-LD pool => cholesterol-ester pool + 1-Tridecanoylglycerophosphoethanolamine (C13:0 Pe) | extracellular | 2.3.1.43 | LCAT | - Closed in the default model.
Lecithin-Cholesterol Acyltransferase, Formation of 1-Pentadecanoylglycerophosphoethanolamine (C15:0 Pe) | cholesterol + PE-LD pool => cholesterol-ester pool + 1-Pentadecanoylglycerophosphoethanolamine (C15:0 Pe) | extracellular | 2.3.1.43 | LCAT | - Closed in the default model.
Lecithin-Cholesterol Acyltransferase, Formation of 1-Heptadecanoylglycerophosphoethanolamine (C17:0 Pe) | cholesterol + PE-LD pool => cholesterol-ester pool + 1-Heptadecanoylglycerophosphoethanolamine (C17:0 Pe) | extracellular | 2.3.1.43 | LCAT | - Closed in the default model.
Lecithin-Cholesterol Acyltransferase, Formation of 1-Dihomo-Linolenoylglycerophosphocholine (20:3, Delta 8, 11, 14) | cholesterol + PC-LD pool => cholesterol-ester pool + 1-Dihomo-Linolenoylglycerophosphocholine (20:3, Delta 8, 11, 14), Lysopc A C20:3 | extracellular | 2.3.1.43 | LCAT | - Closed in the default model.
Lecithin-Cholesterol Acyltransferase, Formation of 1-Arachidonoylglycerophosphoinositol | cholesterol + PI pool => cholesterol-ester pool + 1-Arachidonoylglycerophosphoinositol | extracellular | 2.3.1.43 | LCAT | - Closed in the default model.
Lecithin-Cholesterol Acyltransferase, Formation of 1-1-Lignocericylglycerophosphocholine (24:0) | cholesterol + PC-LD pool => cholesterol-ester pool + 1-Lignocericylglycerophosphocholine (24:0), Lysopc A C24 | extracellular | 2.3.1.43 | LCAT | - Closed in the default model.
Lecithin-Cholesterol Acyltransferase, Formation of Lysopc A C26:1 (Delta 5) | cholesterol + PC-LD pool => cholesterol-ester pool + Lysopc A C26:1 (Delta 5) | extracellular | 2.3.1.43 | LCAT | - Closed in the default model.
Lecithin-Cholesterol Acyltransferase, Formation of Lysopc A C28:1 (Delta 5) | cholesterol + PC-LD pool => cholesterol-ester pool + Lysopc A C28:1 (Delta 5) | extracellular | 2.3.1.43 | LCAT | - Closed in the default model.
Lecithin-Cholesterol Acyltransferase, Formation of Lysopc A C28:0 | cholesterol + PC-LD pool => cholesterol-ester pool + Lysopc A C28:0 | extracellular | 2.3.1.43 | LCAT | - Closed in the default model.
Lecithin-Cholesterol Acyltransferase, Formation of 1-Docosahexaenoylglycerophosphocholine | cholesterol + PC-LD pool => cholesterol-ester pool + 1-Docosahexaenoylglycerophosphocholine | extracellular | 2.3.1.43 | LCAT | - Closed in the default model.
Lecithin-Cholesterol Acyltransferase, Formation of 1-Eicosadienoylglycerophosphocholine (Delta 11, 14) | cholesterol + PC-LD pool => cholesterol-ester pool + 1-Eicosadienoylglycerophosphocholine (Delta 11,14) | extracellular | 2.3.1.43 | LCAT | - Closed in the default model.
Lecithin-Cholesterol Acyltransferase, Formation of 1-Eicosatrienoylglycerophosphocholine (Delta 11, 14, 17) | cholesterol + PC-LD pool => cholesterol-ester pool + 1-Eicosatrienoylglycerophosphocholine (Delta 11, 14, 17) | extracellular | 2.3.1.43 | LCAT | - Closed in the default model.
Lecithin-Cholesterol Acyltransferase, Formation of 1-Heptadecanoylglycerophosphocholine | cholesterol + PC-LD pool => cholesterol-ester pool + 1-Heptadecanoylglycerophosphocholine | extracellular | 2.3.1.43 | LCAT | - Closed in the default model.
Lecithin-Cholesterol Acyltransferase, Formation of 1-Linoleoylglycerophosphocholine (Delta 9, 12) | cholesterol + PC-LD pool => cholesterol-ester pool + 1-Linoleoylglycerophosphocholine (Delta 9,12) | extracellular | 2.3.1.43 | LCAT | - Closed in the default model.
Lecithin-Cholesterol Acyltransferase, Formation of 1-Linoleoylglycerophosphoethanolamine (Delta 9, 12) | cholesterol + PE-LD pool => cholesterol-ester pool + 1-Linoleoylglycerophosphoethanolamine (Delta 9,12) | extracellular | 2.3.1.43 | LCAT | - Closed in the default model.
Formation of Mevalonate-Lactone | (R)-mevalonate + H+ => H2O + Mevalonate-Lactone | cytosol | - | - | -
(arm) | acetoacetyl-CoA + acetyl-CoA + H2O => pmet_HMR_1437 | cytosol | - | HMGCS1 or HMGCS2 | -
(No1) | 0.0066613 prot_Q01581 [extracellular] + pmet_HMR_1437 [cytosol] => CoA [cytosol] + H+ [cytosol] + HMG-CoA [cytosol] | several | - | HMGCS1 | -
(No2) | 0.0066613 prot_P54868 [extracellular] + pmet_HMR_1437 [cytosol] => CoA [cytosol] + H+ [cytosol] + HMG-CoA [cytosol] | several | - | HMGCS2 | -
(No1) | (R)-5-diphosphomevalonate [cytosol] + ATP [cytosol] + 6.1728e-05 prot_P53602 [extracellular] => ADP [cytosol] + CO2 [cytosol] + isopentenyl-pPP [cytosol] + Pi [cytosol] | several | - | MVD | -
(arm) | dimethylallyl-PP + isopentenyl-pPP => pmet_HMR_1457 | cytosol | - | GGPS1 or FDPS | -
(No1) | 2.8935e-08 prot_O95749 [extracellular] + pmet_HMR_1457 [cytosol] => geranyl-PP [cytosol] + PPi [cytosol] | several | - | GGPS1 | -
(arm) | geranyl-PP + isopentenyl-pPP => pmet_HMR_1460 | cytosol | - | GGPS1 or FDPS | -
(No1) | 2.8935e-08 prot_O95749 [extracellular] + pmet_HMR_1460 [cytosol] => farnesyl-PP [cytosol] + PPi [cytosol] | several | - | GGPS1 | -
Farnesyltranstransferase (No1) | farnesyl-PP [cytosol] + isopentenyl-pPP [cytosol] + 2.8935e-08 prot_O95749 [extracellular] => PPi [cytosol] + 2-Trans,6-Trans,10-Trans-Geranylgeranyl Diphosphate [cytosol] | several | - | GGPS1 | -
(No2) | 0.00024428 prot_P14324 [extracellular] + pmet_HMR_1460 [cytosol] => farnesyl-PP [cytosol] + PPi [cytosol] | several | - | FDPS | -
(No2) | 0.00024428 prot_P14324 [extracellular] + pmet_HMR_1457 [cytosol] => geranyl-PP [cytosol] + PPi [cytosol] | several | - | FDPS | -
(No1) | H+ [cytosol] + NADH [cytosol] + O2 [cytosol] + provitamin D3 [cytosol] + 0.0038052 prot_Q02318 [extracellular] => 27alpha-hydroxy-7-dehydrocholesterol [cytosol] + H2O [cytosol] + NAD+ [cytosol] | several | - | CYP27A1 | -
(No1) | H+ [cytosol] + NADPH [cytosol] + zymosterol [cytosol] + 0.0016244 prot_Q15392 [extracellular] => cholestenol [cytosol] + NADP+ [cytosol] | several | - | DHCR24 | -
(arm) | HMG-CoA => pmet_HMR_1577 | mitochondria | - | HMGCL or HMGCLL1 | -
(No1) | 0.0021872 prot_P35914 [extracellular] + pmet_HMR_1577 [mitochondria] => acetoacetate [mitochondria] + acetyl-CoA [mitochondria] | several | - | HMGCL | -
(No1) | acetoacetate [mitochondria] + ATP [mitochondria] + CoA [mitochondria] + 6.3371e-05 prot_Q86V21 [extracellular] => acetoacetyl-CoA [mitochondria] + AMP [mitochondria] + PPi [mitochondria] | several | - | AACS | -
(No2) | pmet_HMR_1577 [mitochondria] + 0.0021872 prot_Q8TB92 [extracellular] => acetoacetate [mitochondria] + acetyl-CoA [mitochondria] | several | - | HMGCLL1 | -
(No1) | 2 H+ [peroxisome] + HMG-CoA [peroxisome] + 2 NADPH [peroxisome] + 0.012077 prot_P04035 [extracellular] => (R)-mevalonate [peroxisome] + CoA [peroxisome] + 2 NADP+ [peroxisome] | several | - | HMGCR | -
Mevalonate Kinase (ATP) (No1) | (R)-mevalonate [peroxisome] + ATP [peroxisome] + 1.2684e-05 prot_Q03426 [extracellular] => ADP [peroxisome] + H+ [peroxisome] + (R)-5-phosphomevalonate [peroxisome] | several | - | MVK | -
Phosphomevalonate Kinase (No1) | ATP [peroxisome] + (R)-5-phosphomevalonate [peroxisome] + 8.1699e-05 prot_Q15126 [extracellular] => ADP [peroxisome] + (R)-5-diphosphomevalonate [peroxisome] | several | - | PMVK | -
Diphosphomevalonate Decarboxylase (No1) | ATP [peroxisome] + (R)-5-diphosphomevalonate [peroxisome] + 6.1728e-05 prot_P53602 [extracellular] => ADP [peroxisome] + CO2 [peroxisome] + isopentenyl-pPP [peroxisome] + Pi [peroxisome] | several | - | MVD | -
Dimethylallyltranstransferase (No1) | isopentenyl-pPP [peroxisome] + dimethylallyl-PP [peroxisome] + 0.00024428 prot_P14324 [extracellular] => PPi [peroxisome] + geranyl-PP [peroxisome] | several | - | FDPS | -
Geranyltranstransferase (No1) | isopentenyl-pPP [peroxisome] + geranyl-PP [peroxisome] + 0.00024428 prot_P14324 [extracellular] => PPi [peroxisome] + farnesyl-PP [peroxisome] | several | - | FDPS | -
Isopentenyl-Diphosphate D-Isomerase (arm) | isopentenyl-pPP => pmet_IPDDIx | peroxisome | - | IDI1 or IDI2 | -
Isopentenyl-Diphosphate D-Isomerase (No1) | 0.00052809 prot_Q13907 [extracellular] + pmet_IPDDIx [peroxisome] => dimethylallyl-PP [peroxisome] | several | - | IDI1 | -
Isopentenyl-Diphosphate D-Isomerase (reversible) (arm) | dimethylallyl-PP => pmet_IPDDIx_REV | peroxisome | - | IDI1 or IDI2 | -
Isopentenyl-Diphosphate D-Isomerase (reversible) (No1) | 0.00052809 prot_Q13907 [extracellular] + pmet_IPDDIx_REV [peroxisome] => isopentenyl-pPP [peroxisome] | several | - | IDI1 | -
Isopentenyl-Diphosphate D-Isomerase (reversible) (No2) | 0.00052809 prot_Q9BXS1 [extracellular] + pmet_IPDDIx_REV [peroxisome] => isopentenyl-pPP [peroxisome] | several | - | IDI2 | -
Isopentenyl-Diphosphate D-Isomerase (No2) | 0.00052809 prot_Q9BXS1 [extracellular] + pmet_IPDDIx [peroxisome] => dimethylallyl-PP [peroxisome] | several | - | IDI2 | -
Hydroxymethylglutaryl Coenzyme A Reductase (Ir) (No1) | 2 H+ [endoplasmic reticulum] + 2 NADPH [endoplasmic reticulum] + HMG-CoA [endoplasmic reticulum] + 0.012077 prot_P04035 [extracellular] => CoA [endoplasmic reticulum] + 2 NADP+ [endoplasmic reticulum] + (R)-mevalonate [endoplasmic reticulum] | several | - | HMGCR | -
Hydroxymethylglutaryl Coenzyme A Lyase (No1) | HMG-CoA [peroxisome] + 0.0021872 prot_P35914 [extracellular] => acetyl-CoA [peroxisome] + acetoacetate [peroxisome] | several | - | HMGCL | -
(reversible) (No1) | 2 acetyl-CoA [peroxisome] + 3.0864e-07 prot_Q9BWD1 [extracellular] => acetoacetyl-CoA [peroxisome] + CoA [peroxisome] | several | - | ACAT2 | -
(No1) | acetoacetyl-CoA [peroxisome] + CoA [peroxisome] + 9.4162e-06 prot_Q9BWD1 [extracellular] => 2 acetyl-CoA [peroxisome] | several | - | ACAT2 | -
Cytochrome P450 Lanosterol 14-Alpha-Demethylase (NADP) (No1) | 2 H+ [cytosol] + lanosterol [cytosol] + 3 NADPH [cytosol] + 3 O2 [cytosol] + 6.5359e-05 prot_P98187 [extracellular] => 4,4-dimethyl-5alpha-cholesta-8,14,24-trien-3beta-ol [cytosol] + formate [cytosol] + 4 H2O [cytosol] + 3 NADP+ [cytosol] | several | - | CYP4F8 | -
Sterol O-Acyltransferase (Acyl-Coenzyme A: Cholesterol Acyltransferase) 1 (No1) | cholesterol [cytosol] + R Group 1 Coenzyme A [cytosol] + 2.69e-08 prot_P35610 [extracellular] => CoA [cytosol] + Cholesterol Ester [cytosol] | several | - | SOAT1 | -
Sterol O-Acyltransferase (Acyl-Coenzyme A: Cholesterol Acyltransferase) 1 (No1) | cholesterol [cytosol] + R Group 2 Coenzyme A [cytosol] + 2.69e-08 prot_P35610 [extracellular] => CoA [cytosol] + Cholesterol Ester [cytosol] | several | - | SOAT1 | -
Hydrolysis of 1-Gamma-Linolenoyl-Cholesterol, Cholesterol-Ester (18:3, Delta 6, 9, 12) (No1) | H2O [lysosome] + 1-Gamma-Linolenoyl-Cholesterol, Cholesterol-Ester (18:3, Delta 6, 9, 12) [lysosome] + 6.7022e-07 prot_P38571 [extracellular] => cholesterol [lysosome] + gamma-linolenate [lysosome] + H+ [lysosome] | several | - | LIPA | -
Hydrolysis of 1-Linoleoyl-Cholesterol, Cholesterol-Ester (18:2, Delta 9, 12) (No1) | H2O [lysosome] + 1-Linoleoyl-Cholesterol, Cholesterol-Ester (18:2, Delta 9, 12) [lysosome] + 6.7022e-07 prot_P38571 [extracellular] => cholesterol [lysosome] + H+ [lysosome] + linoleate [lysosome] | several | - | LIPA | -
Hydrolysis of 1-Vaccenoyl-Cholesterol, Cholesterol-Ester (18:1, Delta 11) (No1) | H2O [lysosome] + 1-Vaccenoyl-Cholesterol, Cholesterol-Ester (18:1, Delta 11) [lysosome] + 6.7022e-07 prot_P38571 [extracellular] => cholesterol [lysosome] + cis-vaccenic acid [lysosome] + H+ [lysosome] | several | - | LIPA | -
Hydrolysis of 1-Timnodnoyl-Cholesterol, Cholesterol-Ester (20:5, Delta 5, 8, 11, 14, 17) (No1) | H2O [lysosome] + 1-Timnodnoyl-Cholesterol, Cholesterol-Ester (20:5, Delta 5,8,11,14,17) [lysosome] + 6.7022e-07 prot_P38571 [extracellular] => cholesterol [lysosome] + EPA [lysosome] + H+ [lysosome] | several | - | LIPA | -
Hydrolysis of Cholesteryl Arachidonate, Cholesterol-Ester (20:4, Delta 5, 8, 11, 14) (No1) | H2O [lysosome] + Cholesteryl Arachidonate, Cholesterol-Ester (20:4, Delta 5,8,11,14) [lysosome] + 6.7022e-07 prot_P38571 [extracellular] => arachidonate [lysosome] + cholesterol [lysosome] + H+ [lysosome] | several | - | LIPA | -
Hydrolysis of Cholesteryl Docosahexanoate, Cholesterol-Ester (22:6, Delta 4, 7, 10, 13, 16, 19) (No1) | H2O [lysosome] + Cholesteryl Docosahexanoate, Cholesterol-Ester (22:6, Delta 4,7,10,13,16,19) [lysosome] + 6.7022e-07 prot_P38571 [extracellular] => cholesterol [lysosome] + DHA [lysosome] + H+ [lysosome] | several | - | LIPA | -
24-Dehydrocholesterol Reductase [Precursor] | FADH2 + zymosterol => FAD + cholestenol | endoplasmic reticulum | - | DHCR24 | - Closed in the default model.
3-Beta-Hydroxysteroid-Delta (8), Delta (7)-Isomerase (No1) | cholestenol [endoplasmic reticulum] + 0.00065669 prot_Q15125 [extracellular] => lathosterol [endoplasmic reticulum] | several | - | EBP | -
Lathosterol Oxidase (arm) | H+ + NADPH + O2 + lathosterol => pmet_LSTO2r | endoplasmic reticulum | - | SC5D or CYP7A1 | -
Lathosterol Oxidase (No1) | 0.00079365 prot_O75845 [extracellular] + pmet_LSTO2r [endoplasmic reticulum] => 2 H2O [endoplasmic reticulum] + NADP+ [endoplasmic reticulum] + provitamin D3 [endoplasmic reticulum] | several | - | SC5D | -
7-Dehydrocholesterol Reductase (No1) | H+ [endoplasmic reticulum] + NADPH [endoplasmic reticulum] + provitamin D3 [endoplasmic reticulum] + 0.50547 prot_Q9UBM7 [extracellular] => cholesterol [endoplasmic reticulum] + NADP+ [endoplasmic reticulum] | several | - | DHCR7 | -
Sterol O-Acyltransferase (Acyl-Coenzyme A: Cholesterol Acyltransferase) 1 (No1) | cholesterol [endoplasmic reticulum] + R Group 1 Coenzyme A [endoplasmic reticulum] + 2.69e-08 prot_P35610 [extracellular] => CoA [endoplasmic reticulum] + Cholesterol Ester [endoplasmic reticulum] | several | - | SOAT1 | -
Sterol O-Acyltransferase (Acyl-Coenzyme A: Cholesterol Acyltransferase) 1 (No1) | cholesterol [endoplasmic reticulum] + R Group 2 Coenzyme A [endoplasmic reticulum] + 2.69e-08 prot_P35610 [extracellular] => CoA [endoplasmic reticulum] + Cholesterol Ester [endoplasmic reticulum] | several | - | SOAT1 | -
Lathosterol Oxidase (No2) | 0.0023148 prot_P22680 [extracellular] + pmet_LSTO2r [endoplasmic reticulum] => 2 H2O [endoplasmic reticulum] + NADP+ [endoplasmic reticulum] + provitamin D3 [endoplasmic reticulum] | several | - | CYP7A1 | -
Lanosterol D24-Reductase (No1) | NADP+ [endoplasmic reticulum] + lathosterol [endoplasmic reticulum] + 2.9301e-06 prot_Q15392 [extracellular] => H+ [endoplasmic reticulum] + NADPH [endoplasmic reticulum] + 5alpha-cholesta-7,24-dien-3beta-ol [endoplasmic reticulum] | several | - | DHCR24 | -
24-Dehydrocholesterol Reductase [Precursor] | FADH2 + 5alpha-cholesta-7,24-dien-3beta-ol => FAD + lathosterol | endoplasmic reticulum | 2.3.1.42 | DHCR24 or CYP7A1 | - Closed in the default model.
5Alpha-Cholest-7-En-3Beta-Ol Delta7-Delta8-Isomerase (No1) | lathosterol [endoplasmic reticulum] + 0.00065669 prot_Q15125 [extracellular] => cholestenol [endoplasmic reticulum] | several | - | EBP | -
Delta24-Sterol Reductase (reversible) (No1) | NADP+ [endoplasmic reticulum] + cholestenol [endoplasmic reticulum] + 2.9301e-06 prot_Q15392 [extracellular] => H+ [endoplasmic reticulum] + NADPH [endoplasmic reticulum] + zymosterol [endoplasmic reticulum] | several | - | DHCR24 | -
3-Beta-Hydroxysteroid-Delta (8), Delta (7)-Isomerase (No1) | zymosterol [endoplasmic reticulum] + 0.00065669 prot_Q15125 [extracellular] => 5alpha-cholesta-7,24-dien-3beta-ol [endoplasmic reticulum] | several | - | EBP | -
Lathosterol Oxidase (No1) | H+ [endoplasmic reticulum] + NADPH [endoplasmic reticulum] + O2 [endoplasmic reticulum] + 5alpha-cholesta-7,24-dien-3beta-ol [endoplasmic reticulum] + 0.00079365 prot_O75845 [extracellular] => 2 H2O [endoplasmic reticulum] + NADP+ [endoplasmic reticulum] + 7-dehydrodesmosterol [endoplasmic reticulum] | several | - | SC5D | -
7-Dehydrocholesterol Reductase (No1) | H+ [endoplasmic reticulum] + NADPH [endoplasmic reticulum] + 7-dehydrodesmosterol [endoplasmic reticulum] + 0.50547 prot_Q9UBM7 [extracellular] => NADP+ [endoplasmic reticulum] + desmosterol [endoplasmic reticulum] | several | - | DHCR7 | -
24-Dehydrocholesterol Reductase [Precursor] (No1) | FADH2 [endoplasmic reticulum] + desmosterol [endoplasmic reticulum] + 2.9301e-06 prot_Q15392 [extracellular] => cholesterol [endoplasmic reticulum] + FAD [endoplasmic reticulum] | several | - | DHCR24 | -
Desmosterol Reductase (No1) | H+ [endoplasmic reticulum] + NADPH [endoplasmic reticulum] + desmosterol [endoplasmic reticulum] + 0.0016244 prot_Q15392 [extracellular] => cholesterol [endoplasmic reticulum] + NADP+ [endoplasmic reticulum] | several | - | DHCR24 | -
Lanosterol D24-Reductase (reversible) (No1) | H+ [endoplasmic reticulum] + NADPH [endoplasmic reticulum] + 5alpha-cholesta-7,24-dien-3beta-ol [endoplasmic reticulum] + 0.0016244 prot_Q15392 [extracellular] => NADP+ [endoplasmic reticulum] + lathosterol [endoplasmic reticulum] | several | - | DHCR24 | -
Delta24-Sterol Reductase (No1) | H+ [endoplasmic reticulum] + NADPH [endoplasmic reticulum] + zymosterol [endoplasmic reticulum] + 0.0016244 prot_Q15392 [extracellular] => NADP+ [endoplasmic reticulum] + cholestenol [endoplasmic reticulum] | several | - | DHCR24 | -
5Alpha-Cholest-7-En-3Beta-Ol Delta7-Delta8-Isomerase (reversible) (No1) | cholestenol [endoplasmic reticulum] + 0.00065669 prot_Q15125 [extracellular] => lathosterol [endoplasmic reticulum] | several | - | EBP | -
Cholesterol Monooxygenase | cholesterol + H+ + NADPH + O2 => H2O + NADP+ + 20-hydroxycholesterol | mitochondria | 1.14.15.6 | - | -
Cholesterol Monooxygenase (reversible) | H2O + NADP+ + 20-hydroxycholesterol => cholesterol + H+ + NADPH + O2 | mitochondria | 1.14.15.6 | - | -
RE3129N | H+ + NADPH + desmosterol => NADP+ + cholesterol | nucleus | 1.1.1.35 | - | -
RE3129N (reversible) | NADP+ + cholesterol => H+ + NADPH + desmosterol | nucleus | 1.1.1.35 | - | -
7-Dehydrocholesterol Reductase (reversible) (No1) | NADP+ [nucleus] + desmosterol [nucleus] + 0.50547 prot_Q9UBM7 [extracellular] => H+ [nucleus] + NADPH [nucleus] + 7-dehydrodesmosterol [nucleus] | several | - | DHCR7 | -
7-Dehydrocholesterol Reductase (No1) | H+ [nucleus] + NADPH [nucleus] + 7-dehydrodesmosterol [nucleus] + 0.50547 prot_Q9UBM7 [extracellular] => NADP+ [nucleus] + desmosterol [nucleus] | several | - | DHCR7 | -
C-14 Sterol Reductase (No1) | H+ [endoplasmic reticulum] + NADPH [endoplasmic reticulum] + 4,4-dimethyl-5alpha-cholesta-8,14,24-trien-3beta-ol [endoplasmic reticulum] + 0.00429 prot_O76062 [extracellular] => NADP+ [endoplasmic reticulum] + 14-demethyllanosterol [endoplasmic reticulum] | several | - | TM7SF2 | -
C-4 Sterol Methyl Oxidase (4, 4-Dimethylzymosterol) (No1) | 3 H+ [endoplasmic reticulum] + 3 NADPH [endoplasmic reticulum] + 3 O2 [endoplasmic reticulum] + 14-demethyllanosterol [endoplasmic reticulum] + 3.5311e-05 prot_Q15800 [extracellular] => 4 H2O [endoplasmic reticulum] + 3 NADP+ [endoplasmic reticulum] + 4alpha-carboxy-4beta-methyl-5alpha-cholesta-8,24-dien-3beta-ol [endoplasmic reticulum] | several | - | MSMO1 | -
C-3 Sterol Dehydrogenase (4-Methylzymosterol) (No1) | NADP+ [endoplasmic reticulum] + 4alpha-carboxy-4beta-methyl-5alpha-cholesta-8,24-dien-3beta-ol [endoplasmic reticulum] + 1.1067e-06 prot_Q15738 [extracellular] => CO2 [endoplasmic reticulum] + H+ [endoplasmic reticulum] + NADPH [endoplasmic reticulum] + 3-keto-4-methylzymosterol [endoplasmic reticulum] | several | - | NSDHL | -
C-4 Methyl Sterol Oxidase (No1) | NADP+ [endoplasmic reticulum] + O2 [endoplasmic reticulum] + 3-keto-4-methylzymosterol [endoplasmic reticulum] + 1.1067e-06 prot_Q15738 [extracellular] => CO2 [endoplasmic reticulum] + H+ [endoplasmic reticulum] + NADPH [endoplasmic reticulum] + Zymosterol Intermediate 2 [endoplasmic reticulum] | several | - | NSDHL | -
C-3 Sterol Keto Reductase (Zymosterol) (No1) | H+ [endoplasmic reticulum] + NADPH [endoplasmic reticulum] + Zymosterol Intermediate 2 [endoplasmic reticulum] + 1.4172e-06 prot_P51659 [extracellular] => NADP+ [endoplasmic reticulum] + zymosterol [endoplasmic reticulum] | several | - | HSD17B4 | -
C-4 Methyl Sterol Oxidase (arm) | NAD+ + O2 + 3-keto-4-methylzymosterol => pmet_C4STMO2r | endoplasmic reticulum | - | MSMO1 or NSDHL | -
C-4 Methyl Sterol Oxidase (No1) | 1.7147e-05 prot_Q15800 [extracellular] + pmet_C4STMO2r [endoplasmic reticulum] => CO2 [endoplasmic reticulum] + H+ [endoplasmic reticulum] + NADH [endoplasmic reticulum] + Zymosterol Intermediate 2 [endoplasmic reticulum] | several | - | MSMO1 | -
C-4 Methyl Sterol Oxidase (No2) | 1.5288e-07 prot_Q15738 [extracellular] + pmet_C4STMO2r [endoplasmic reticulum] => CO2 [endoplasmic reticulum] + H+ [endoplasmic reticulum] + NADH [endoplasmic reticulum] + Zymosterol Intermediate 2 [endoplasmic reticulum] | several | - | NSDHL | -
C-3 Sterol Dehydrogenase (4-Methylzymosterol) (No1) | NAD+ [endoplasmic reticulum] + 4alpha-carboxy-4beta-methyl-5alpha-cholesta-8,24-dien-3beta-ol [endoplasmic reticulum] + 1.5288e-07 prot_Q15738 [extracellular] => CO2 [endoplasmic reticulum] + H+ [endoplasmic reticulum] + NADH [endoplasmic reticulum] + 3-keto-4-methylzymosterol [endoplasmic reticulum] | several | - | NSDHL | -
4, 4-Dimethyl-5A-Cholesta-8, 24-Dien-3B-Ol:NADP+ D14-Oxidoreductase (No1) | NADP+ [endoplasmic reticulum] + 14-demethyllanosterol [endoplasmic reticulum] + 0.00429 prot_O76062 [extracellular] => H+ [endoplasmic reticulum] + NADPH [endoplasmic reticulum] + 4,4-dimethyl-5alpha-cholesta-8,14,24-trien-3beta-ol [endoplasmic reticulum] | several | - | TM7SF2 | -
4, 4-Dimethyl-5A-Cholesta-8, 24-Dien-3B-Ol:NADP+ D14-Oxidoreductase (reversible) (No1) | H+ [endoplasmic reticulum] + NADPH [endoplasmic reticulum] + 4,4-dimethyl-5alpha-cholesta-8,14,24-trien-3beta-ol [endoplasmic reticulum] + 0.00429 prot_O76062 [extracellular] => NADP+ [endoplasmic reticulum] + 14-demethyllanosterol [endoplasmic reticulum] | several | - | TM7SF2 | -
Lanosterol, NADPH:Oxygen Oxidoreductase (14-Methyl Cleaving) (reversible) (No1) | formate [endoplasmic reticulum] + 4 H2O [endoplasmic reticulum] + 3 NADP+ [endoplasmic reticulum] + 4,4-dimethyl-5alpha-cholesta-8,14,24-trien-3beta-ol [endoplasmic reticulum] + 0.044092 prot_Q16850 [extracellular] => 2 H+ [endoplasmic reticulum] + 3 NADPH [endoplasmic reticulum] + 3 O2 [endoplasmic reticulum] + lanosterol [endoplasmic reticulum] | several | - | CYP51A1 | -
Lanosterol, NADPH:Oxygen Oxidoreductase (14-Methyl Cleaving) (No1) | 2 H+ [endoplasmic reticulum] + 3 NADPH [endoplasmic reticulum] + 3 O2 [endoplasmic reticulum] + lanosterol [endoplasmic reticulum] + 0.044092 prot_Q16850 [extracellular] => formate [endoplasmic reticulum] + 4 H2O [endoplasmic reticulum] + 3 NADP+ [endoplasmic reticulum] + 4,4-dimethyl-5alpha-cholesta-8,14,24-trien-3beta-ol [endoplasmic reticulum] | several | - | CYP51A1 | -
Lanosterol Synthase (No1) | squalene 2,3-oxide [endoplasmic reticulum] + 6.8144e-05 prot_P48449 [extracellular] => lanosterol [endoplasmic reticulum] | several | - | LSS | -
Squalene Epoxidase, Endoplasmic Reticular (NADP) (No1) | H+ [endoplasmic reticulum] + NADPH [endoplasmic reticulum] + O2 [endoplasmic reticulum] + squalene [endoplasmic reticulum] + 0.015179 prot_Q14534 [extracellular] => H2O [endoplasmic reticulum] + NADP+ [endoplasmic reticulum] + squalene 2,3-oxide [endoplasmic reticulum] | several | - | SQLE | -
Squalene Synthase (No1) | H+ [endoplasmic reticulum] + NADPH [endoplasmic reticulum] + 2 farnesyl-PP [endoplasmic reticulum] + 0.00058113 prot_P37268 [extracellular] => NADP+ [endoplasmic reticulum] + 2 PPi [endoplasmic reticulum] + squalene [endoplasmic reticulum] | several | - | FDFT1 | -
Presqualene Diphosphate:Farnesyl-Diphosphate Farnesyltransferase (reversible) (No1) | NADP+ [endoplasmic reticulum] + PPi [endoplasmic reticulum] + squalene [endoplasmic reticulum] + 8.4175e-05 prot_P37268 [extracellular] => H+ [endoplasmic reticulum] + NADPH [endoplasmic reticulum] + presqualene-PP [endoplasmic reticulum] | several | - | FDFT1 | -
Presqualene Diphosphate:Farnesyl-Diphosphate Farnesyltransferase (No1) | H+ [endoplasmic reticulum] + NADPH [endoplasmic reticulum] + presqualene-PP [endoplasmic reticulum] + 0.00058113 prot_P37268 [extracellular] => NADP+ [endoplasmic reticulum] + PPi [endoplasmic reticulum] + squalene [endoplasmic reticulum] | several | - | FDFT1 | -
Farnesyl-Diphosphate:Farnesyl-Diphosphate Farnesyltransferase (reversible) (No1) | PPi [endoplasmic reticulum] + presqualene-PP [endoplasmic reticulum] + 8.4175e-05 prot_P37268 [extracellular] => 2 farnesyl-PP [endoplasmic reticulum] | several | - | FDFT1 | -
Farnesyl-Diphosphate:Farnesyl-Diphosphate Farnesyltransferase (No1) | 2 farnesyl-PP [endoplasmic reticulum] + 8.4175e-05 prot_P37268 [extracellular] => PPi [endoplasmic reticulum] + presqualene-PP [endoplasmic reticulum] | several | - | FDFT1 | -
Delta14-Sterol Reductase (No1) | H+ [endoplasmic reticulum] + NADPH [endoplasmic reticulum] + 4,4-Dimethylcholesta-8(9),14-Dien-3Beta-Ol [endoplasmic reticulum] + 0.00429 prot_O76062 [extracellular] => NADP+ [endoplasmic reticulum] + 4,4-dimethyl-5alpha-cholesta-8-en-3-beta-ol [endoplasmic reticulum] | several | - | TM7SF2 | -
Delta14-Sterol Reductase (reversible) (No1) | NADP+ [endoplasmic reticulum] + 4,4-dimethyl-5alpha-cholesta-8-en-3-beta-ol [endoplasmic reticulum] + 0.00429 prot_O76062 [extracellular] => H+ [endoplasmic reticulum] + NADPH [endoplasmic reticulum] + 4,4-Dimethylcholesta-8(9),14-Dien-3Beta-Ol [endoplasmic reticulum] | several | - | TM7SF2 | -